# Cardiolipin Biosynthesis CL(11:0/16:0/18:0/i-24:0) (PW186386)

Organism: Homo sapiens
Category: Metabolic

## Description
Cardiolipin (CL) is an important component of the inner mitochondrial membrane where it constitutes about 20% of the total lipid composition. It is essential for the optimal function of numerous enzymes that are involved in mitochondrial energy metabolism (Wikipedia). Cardiolipin biosynthesis occurs mainly in the mitochondria, but there also exists an alternative synthesis route for CDP-diacylglycerol that takes place in the endoplasmic reticulum. This second route may supplement this pathway. All membrane-localized enzymes are coloured dark green in the image. First, dihydroxyacetone phosphate (or glycerone phosphate) from glycolysis is used by the cytosolic enzyme glycerol-3-phosphate dehydrogenase [NAD(+)] to synthesize sn-glycerol 3-phosphate. Second, the mitochondrial outer membrane enzyme glycerol-3-phosphate acyltransferase esterifies an acyl-group to the sn-1 position of sn-glycerol 3-phosphate to form 1-acyl-sn-glycerol 3-phosphate (lysophosphatidic acid or LPA). Third, the enzyme 1-acyl-sn-glycerol-3-phosphate acyltransferase converts LPA into phosphatidic acid (PA or 1,2-diacyl-sn-glycerol 3-phosphate) by esterifying an acyl-group to the sn-2 position of the glycerol backbone. PA is then transferred to the inner mitochondrial membrane to continue cardiolipin synthesis. Fourth, magnesium-dependent phosphatidate cytidylyltransferase catalyzes the conversion of PA into CDP-diacylglycerol. Fifth, CDP-diacylglycerol--glycerol-3-phosphate 3-phosphatidyltransferase synthesizes phosphatidylglycerophosphate (PGP). Sixth, phosphatidylglycerophosphatase and protein-tyrosine phosphatase dephosphorylates PGP to form phosphatidylglycerol (PG). Last, cardiolipin synthase catalyzes the synthesis of cardiolipin by transferring a phosphatidyl group from a second CDP-diacylglycerol to PG. It requires a divalent metal cation cofactor.

## References
PMID 16678169, PMID 21173190, PMID 22409430, PMID 18238778